One subsystem of filtered-Reactions.tbl (DriesClose/Validation-PaRMMoSaHN), a genome-scale metabolic model of an organism or community that the file does not name: 7 reactions and 3 genes.

- H2O + L-Cysteine => H+ + Pyruvate + NH3 + H2S in the cytosol. L-Cysteine hydrogen-sulfide-lyase (deaminating; pyruvate-forming) (EC 4.4.1.1, 4.2.1.15), encoded by KDHFCO_00490 or KDHFCO_09215 or KDHFCO_11355.
- H2O + L-Cystine <=> Pyruvate + NH3 + Thiocysteine in the cytosol. L-Cystine L-Cysteine-lyase (deaminating) (EC 4.4.1.1, 4.2.1.15), encoded by KDHFCO_00490 or KDHFCO_09215 or KDHFCO_11355.
- H2O + Cystathionine => Pyruvate + NH3 + Homocysteine in the cytosol. Cystathionine L-homocysteine-lyase (deaminating) (EC 4.4.1.13, 4.4.1.6, 4.4.1.8), encoded by KDHFCO_00490 or KDHFCO_09215.
- H2O + Selenocystathionine => Pyruvate + NH3 + Selenohomocysteine in the cytosol. Selenocystathionine L-homocysteine-lyase (deaminating) (EC 4.4.1.13, 4.4.1.6, 4.4.1.8), encoded by KDHFCO_00490 or KDHFCO_09215.
- H2O + H+ + S-Alkyl-L-cysteine => Pyruvate + NH3 + Alkyl thiol in the cytosol. S-Alkyl-L-cysteine alkylthiol-lyase (deaminating) (EC 4.4.1.13, 4.4.1.6, 4.4.1.8), encoded by KDHFCO_00490 or KDHFCO_09215.
- H2O + H+ + S-Aryl-L-cysteine => Pyruvate + NH3 + RSH in the cytosol. RS-CH2-CH(NH3+)COO- thiol-lyase (deaminating) (EC 4.4.1.13, 4.4.1.6, 4.4.1.8), encoded by KDHFCO_00490 or KDHFCO_09215.
- H2O + (2R)-2-azaniumyl-4-{[(2R)-2-azaniumyl-2-carboxylatoethyl]sulfanyl}butanoate => Pyruvate + NH3 + Homocysteine in the cytosol. L-cystathionine L-homocysteine-lyase (deaminating; pyruvate-forming) (EC 4.4.1.13, 4.4.1.6, 4.4.1.8), encoded by KDHFCO_00490 or KDHFCO_09215.

Genes: KDHFCO_00490, KDHFCO_09215, KDHFCO_11355

Subsystem: glucosinolate biosynthesis from pentahomomethionine